Tetrahydrobiopterin metabolism in Bacillus cereus ATCC 4342
Subsystem of AGORA2 Bacillus cereus ATCC 4342, a genome-scale metabolic model of Bacillus cereus ATCC 4342, version 2.01. It holds 5 reactions and 8 genes.

1. GTP Cyclohydrolase I, EC 3.5.4.16
   GTP + H2O => 7,8-dihydroneopterin 3-triphosphate(4-) + Formate + H+  (cytosol)
   Genes: 526977.3.1090_1.peg
   Rhea 17476; KEGG R00424; MetaNetX MNXR100453

2. 6-Pyruvoyltetrahydropterin Synthase, EC 4.2.3.12
   7,8-dihydroneopterin 3-triphosphate(4-) => 6-pyruvoyl-5,6,7,8-tetrahydropterin + triphosphate(5-)  (cytosol)
   Genes: WP_000368412.1
   Rhea 22051; KEGG R04286; MetaNetX MNXR103331

3. Tetrahydrobiopterin-4A-Carbinolamine Dehydratase
   4a-hydroxytetrahydrobiopterin => 6,7-dihydrobiopterin + H2O  (cytosol)
   Genes: WP_000979544.1 or BF35_RS19225
   MetaNetX MNXR104802

4. 6, 7-Dihydropteridine Reductase, EC 1.5.1.34
   6,7-dihydrobiopterin + H+ + NADH => NAD+ + 5,6,7,8-tetrahydrobiopterin  (cytosol)
   Genes: BF35_RS26030 or BF35_RS24550 or WP_000600108.1 or WP_000277481.1
   MetaNetX MNXR97436

5. NADPH:6, 7-Dihydropteridine Oxidoreductase Ec:1.5.1.34
   6,7-dihydrobiopterin + H+ + NADPH => NADP+ + 5,6,7,8-tetrahydrobiopterin  (cytosol)
   Genes: BF35_RS24550 or WP_000600108.1 or BF35_RS26030 or WP_000277481.1
   MetaNetX MNXR105334

Genes: BF35_RS26030, BF35_RS24550, WP_000600108.1, WP_000277481.1, 526977.3.1090_1.peg, WP_000368412.1, WP_000979544.1, BF35_RS19225